Methionine Metabolism in an organism or community that the file does not name
Subsystem of SRR9220281.asm1 (Gibbons-Lab/2021_microbiome_course_data), a genome-scale metabolic model of an organism or community that the file does not name. It holds 30 reactions and 21 genes.
The model file names no subsystems; reactions are grouped by the subsystem or pathway that their identifiers have in BiGG, VMH, KEGG or MetaCyc, so a group may be only a fragment of its pathway.

- 1,2-Dihydroxy-5-(methylthio)pent-1-en-3-one + O2 => 4-Methylthio-2-oxobutanoate + Formate + H+ in the cytosol. Acireductone dioxygenase (EC 1.13.11.54), no gene assigned. Rhea 24504, 24505; KEGG R07364; MetaNetX MNXR95227.
- 4-Methylthio-2-oxobutanoate + L-Glutamate <=> 2-Oxoglutarate + H+ + L-Methionine in the cytosol. Methionine transaminase (EC 2.6.1.5, 2.6.1.57), encoded by k141_65_178. Rhea 25796, 25797; KEGG R07396; MetaNetX MNXR95923.
- ATP + H2O + L-Methionine => S-Adenosyl-L-methionine + Phosphate + Diphosphate in the cytosol. Methionine adenosyltransferase (EC 2.5.1.6), encoded by k141_12_86 or k141_65_216 or (k141_15_48 and k141_65_216). Rhea 21080, 21081; KEGG R00177; MetaNetX MNXR101407.
- S-Adenosyl-L-methionine + Cytosine <=> 5-Methylcytosine + S-Adenosyl-L-homocysteine + H+ in the cytosol. Cytosine 5 methyltransferase (EC 2.1.1.37), encoded by k141_12_90. MetaNetX MNXR97062.
- S-Adenosyl-L-homocysteine + H2O => Adenine + S-Ribosyl-L-homocysteine in the cytosol. S-adenosylhomocysteine nucleosidase (EC 3.2.2.9), encoded by k141_65_167 or k141_65_93. Rhea 17805, 17806; KEGG R00194; MetaNetX MNXR95625.
- S-Ribosyl-L-homocysteine => 4,5-dihydroxy-2,3-pentanedione + L-Homocysteine in the cytosol. S-ribosylhomocysteine cleavage enzyme (EC 4.4.1.21), encoded by k141_50_29. Rhea 17753, 17754; KEGG R01291; MetaNetX MNXR104026.
- 4,5-dihydroxy-2,3-pentanedione => (2R,4S)-2-methyl-2,4-dihydroxydihydrofuran-3-one in the cytosol. 4,5-dihydroxy-2,3-pentanedione cyclization (spontaneous), spontaneous (no gene). Rhea 35155, 35156; MetaNetX MNXR97442.
- H2O + (2R,4S)-2-methyl-2,4-dihydroxydihydrofuran-3-one => (2R,4S)-2-methyl-2,3,3,4-tetrahydroxytetrahydrofuran in the cytosol. (2R,4S)-2-methyl-2,3,3,4-tetrahydroxytetrahydrofuran synthesis (spontaneous), spontaneous (no gene). Rhea 35159, 35160; MetaNetX MNXR101756.
- S-Adenosyl-L-homocysteine + H2O <=> Adenosine + L-Homocysteine in the cytosol. Adenosylhomocysteinase (EC 3.3.1.1), encoded by k141_65_93. Rhea 21708, 21709; KEGG R00192; MetaNetX MNXR95492.
- L-Homocysteine + L-Serine => L-Cystathionine + H2O in the cytosol. Cystathionine beta synthase (EC 4.2.1.22), encoded by k141_75_18. Rhea 10112, 10113; KEGG R01290; MetaNetX MNXR97019.
- L-Cystathionine + H2O => 2-Oxobutanoate + L-Cysteine + Ammonium in the cytosol. Cystathionine g lyase (EC 4.4.1.1), encoded by k141_75_14 or k141_76_11. Rhea 14005, 14006; KEGG R01001; MetaNetX MNXR97012.
- O Acetyl L homoserine + L-Cysteine <=> Acetate + L-Cystathionine + H+ in the cytosol. Metb1 (rev) (EC 2.5.1.48), encoded by k141_75_14. Rhea 30931, 30932; KEGG R03217; MetaNetX MNXR95637.
- Acetate + H+ + L-Homocysteine + Sulfite + Oxidized thioredoxin => O Acetyl L homoserine + Reduced thioredoxin + Thiosulfate in the cytosol. HCYSS2, encoded by k141_75_17.
- O Acetyl L homoserine + Methanethiol => Acetate + H+ + L-Methionine in the cytosol. O acetylhomoserine  thiol  lyase (EC 2.5.1.49), encoded by k141_75_17 or (k141_75_18 and k141_76_11). Rhea 10048, 10049; KEGG R00651; MetaNetX MNXR95634.
- H2O + L-Methionine => 2-Oxobutanoate + Methanethiol + Ammonium in the cytosol. Methionine g lyase (EC 4.4.1.11), encoded by k141_75_14 or k141_75_17. Rhea 23800, 23801; KEGG R00654; MetaNetX MNXR101474.
- Hydrogen peroxide + L-Methionine => H2O + L-Methionine Sulfoxide in the cytosol. Methionine oxidation (spontaneous), spontaneous (no gene). MetaNetX MNXR101479.
- L-Methionine Sulfoxide + Reduced thioredoxin => H2O + L-Methionine + Oxidized thioredoxin in the cytosol. L-methionine-S-oxide reductase (EC 1.8.4.13, 1.8.4.14), encoded by k141_12_18. KEGG R02025; MetaNetX MNXR101484.
- Hydrogen peroxide + L-Methionine => H2O + L-methionine-R-sulfoxide in the cytosol. Methionine oxidation 2 (spontaneous), spontaneous (no gene). MetaNetX MNXR138590.
- L-methionine-R-sulfoxide + Reduced thioredoxin => H2O + L-Methionine + Oxidized thioredoxin in the cytosol. L-methionine-R-sulfoxide reductase (EC 1.8.4.14), encoded by k141_12_18. KEGG R07608; MetaNetX MNXR138594.
- L-Homocysteine + 5 Methyltetrahydropteroyltri L glutamate C25H36N8O12 <=> Tetrahydropteroyltri L glutamate C24H34N8O12 + L-Methionine in the cytosol. MS_1, encoded by k141_16_40.
- O Acetyl L homoserine + Hydrogen sulfide => Acetate + H+ + L-Homocysteine in the cytosol. O acetylhomoserine  thiol  lyase (EC 2.5.1.49), encoded by k141_75_14 or k141_75_17 or k141_76_11. Rhea 27822, 27823; KEGG R01287; MetaNetX MNXR95631.
- S-Adenosyl-L-methionine + L-Homocysteine => S-Adenosyl-L-homocysteine + H+ + L-Methionine in the cytosol. Homocysteine S-methyltransferase (EC 2.1.1.10), encoded by k141_15_76 or k141_16_113. Rhea 21820, 21821; KEGG R00650; MetaNetX MNXR100577.
- 5-Methyltetrahydrofolate + L-Homocysteine => H+ + L-Methionine + 5,6,7,8-Tetrahydrofolate in the cytosol. Methionine synthase (EC 2.1.1.13), encoded by k141_15_76. Rhea 11172, 11173; KEGG R00946; MetaNetX MNXR101481.
- Hydrogen sulfide + O-Succinyl-L-homoserine <=> L-Homocysteine + Succinate + H+ in the cytosol. O succinylhomoserine lyase  H2S (EC 2.5.1.-, 2.5.1.48), encoded by k141_75_14 or k141_76_11. Rhea 27826, 27827; KEGG R01288; MetaNetX MNXR104382.
- Hydrogen sulfide + O-Succinyl-L-homoserine <=> H+ + L-Homocysteine + Succinate in the cytosol. O-succinylhomoserine lyase (H2S) (EC 2.5.1.-, 2.5.1.48), encoded by k141_75_14 or k141_75_17. Rhea 27826, 27827; KEGG R01288; MetaNetX MNXR104382.
- L-Cystathionine + H2O => L-Homocysteine + Ammonium + Pyruvate in the cytosol. Cystathionine b-lyase (EC 4.4.1.8), encoded by k141_30_21 or k141_38_18 or k141_75_13 or k141_75_14. Rhea 13965, 13966; KEGG R01286; MetaNetX MNXR96469.
- L-Cysteine + O-Succinyl-L-homoserine => L-Cystathionine + H+ + Succinate in the cytosol. O-succinylhomoserine lyase (L-cysteine) (EC 2.5.1.48), encoded by k141_75_14 or k141_75_17 or k141_76_11. Rhea 20397, 20398; KEGG R03260; MetaNetX MNXR104380.
- Acetyl-CoA + L-Homoserine => O Acetyl L homoserine + CoA in the cytosol. Homoserine O trans acetylase (EC 2.3.1.31), encoded by k141_50_17 or k141_75_17 or k141_7_56. Rhea 13701, 13702; KEGG R01776; MetaNetX MNXR100736.
- L-Homoserine + Succinyl-CoA => CoA + O-Succinyl-L-homoserine in the cytosol. Homoserine O-succinyltransferase (EC 2.3.1.46), encoded by k141_50_17. Rhea 22008, 22009; KEGG R01777; MetaNetX MNXR100741.
- H2O + O-Succinyl-L-homoserine => 2-Oxobutanoate + H+ + Ammonium + Succinate in the cytosol. O succinylhomoserine lyase  elimination   reversible (EC 2.5.1.48, 4.2.99.9), encoded by k141_75_14. KEGG R00999; MetaNetX MNXR104384.

Genes: k141_65_167, k141_65_93, k141_75_17, k141_75_18, k141_76_11, k141_75_14, k141_65_178, k141_30_21, k141_38_18, k141_75_13, k141_12_90, k141_15_76, k141_16_113, k141_50_17, k141_7_56, k141_12_86, k141_65_216, k141_15_48, k141_12_18, k141_16_40, k141_50_29